One subsystem of AGORA2 Staphylococcus aureus subsp aureus USA300, a genome-scale metabolic model of Staphylococcus aureus subsp aureus USA300, version 2.01: 6 reactions and 5 genes.

1. Dimethylallyltranstransferase, EC 2.5.1.1
   Dimethylallyl diphosphate + Isopentenyl diphosphate → Geranyl diphosphate + Diphosphate  (cytosol)
   Genes: unknown genes and NRS_RS08270 and unknown gene

2. Geranyltranstransferase, EC 2.5.1.10
   Geranyl diphosphate + Isopentenyl diphosphate → Farnesyl diphosphate + Diphosphate  (cytosol)
   Genes: unknown genes and NRS_RS08270

3. farnesyl-diphosphate:farnesyl-diphosphate farnesyltransferase (4,4-diapophytoene forming)
   2 Farnesyl diphosphate → Dehydrosqualene + 2 Diphosphate  (cytosol)
   Genes: NRS_RS14250

4. Farnesyltranstransferase, EC 2.5.1.29
   Farnesyl diphosphate + Isopentenyl diphosphate → 2-trans,6-trans,10-trans-geranylgeranyl diphosphate(3-) + Diphosphate  (cytosol)
   Genes: NRS_RS07645 or NRS_RS07655

5. Farnesyltranstransferase (Trans, Trans, Cis-Geranylgeranyl Diphosphate-Generating), EC 2.5.1.-
   Farnesyl diphosphate + Isopentenyl diphosphate → Diphosphate + trans,trans,cis-Geranylgeranyl diphosphate  (cytosol)
   Genes: NRS_RS06470

6. (R)-Mevalonate:NADP+ Oxidoreductase (Coa Acylating), EC 1.1.1.34
   CoA + (R)-mevalonate + 2 NADP+ ⇌ 2 H+ + Hydroxymethylglutaryl-CoA + 2 NADPH  (cytosol)

Genes: NRS_RS08270, NRS_RS14250, NRS_RS07645, NRS_RS07655, NRS_RS06470

Subsystem: Cholesterol metabolism